Cationic antimicrobial peptide (CAMP) resistance - Pseudomonas sp. SD17-1
KEGG pathway psdd01503
Organism: Pseudomonas sp. SD17-1 (Prokaryotes > Bacteria > other Gammaproteobacteria > Pseudomonas)
Derived from the reference map by orthology, which does not show that the pathway is active here.
Only part of this genome's gene assignments is listed here.
Class: Human Diseases > Drug resistance: antimicrobial

Interactions and regulation (reference wiring, genes placed by orthology):
* Key: -> activation, -| inhibition, => induced expression, =| repressed expression, --- binding, -+- dissociation, ..> indirect effect, -/- lost interaction, ... state change.
* lpxA -> KDO2-lipid A

Genes:
* lpxA (N0B28_06210): UDP-N-acetylglucosamine acyltransferase [K00677; EC 2.3.1.129]
